488.146 (emmamglass/PATHGENN): Purine metabolism
Organism: Neisseria mucosa
69 reactions and 67 genes.
The model file names no subsystems; reactions are grouped by the subsystem or pathway that their identifiers have in BiGG, VMH, KEGG or MetaCyc, so a group may be only a fragment of its pathway.
The model names genes by KEGG entries, such as nsf:FAH66_09895. These are probably homologs, not this organism's own genes.

- Guanine + PRPP → GMP + PPi + H+ in the cytosol. Diphosphate 5-Phospho-Alpha-D-Ribosyltransferase (EC 2.4.2.22, 2.4.2.7, 2.4.2.8), encoded by nsf:FAH66_09895 or nfv:FAH67_01610 or phx:KGNDJEFE_00594 or syf:Synpcc7942_2454.
- ATP + H+ + GMP ⇌ GDP + ADP in the cytosol. Guanylate Kinase (EC 2.7.4.8), encoded by btg:BTB_502p06140 or nsf:FAH66_01770.
- H2O + GMP ⇌ Guanosine + Phosphate in the cytosol. 5'-AMP nucleotidase (EC 3.1.3.5), encoded by smai:EXU30_12595 or tco:Theco_3574 or mdv:C5Q96_06450 or vig:BKP57_13970 or nfv:FAH67_03530.
- XAN + PRPP → XMP + PPi + H+ in the cytosol. Xmp:Pyrophosphate Phosphoribosyltransferase (EC 2.4.2.22, 2.4.2.8), encoded by nsf:FAH66_09895 or phx:KGNDJEFE_00594.
- NH3 + ATP + XMP → PPi + AMP + 3 H+ + GMP in the cytosol. Gmp Synthetase (EC 6.3.4.1, 6.3.5.2), encoded by nsi:A6J88_05495 or nsf:FAH66_03780.
- H2O + ATP + L-Glutamine + XMP → PPi + AMP + L-Glutamate + 3 H+ + GMP in the cytosol. GMP synthase (EC 6.3.5.2), encoded by nsi:A6J88_05495 or nsf:FAH66_03780.
- H2O + XMP → Xanthosine + Phosphate in the cytosol. Xanthosine 5'-Phosphate Phosphohydrolase (EC 3.1.3.5), encoded by smai:EXU30_12595 or tco:Theco_3574 or mdv:C5Q96_06450 or vig:BKP57_13970 or nfv:FAH67_03530.
- H2O + NAD + IMP ⇌ NADH + H+ + XMP in the cytosol. IMP dehydrogenase (EC 1.1.1.205), encoded by nfv:FAH67_05025.
- APS + PPi → Sulfate + ATP in the cytosol. Sulfate Adenylyltransferase (EC 2.7.7.4), encoded by nmj:NM96_05725 or lug:FPZ22_04235 or sno:Snov_3279 or taz:TREAZ_1731 or brk:CWS35_01960 or mee:DA075_27050 or rpt:Rpal_0824 or nmj:NM96_02000 or pmob:HG718_01310.
- H2O + ATP → ADP + Phosphate + H+ in the cytosol. 3.6.4.9-RXN (EC 3.6.1.15, 3.6.1.3, 3.6.1.5), encoded by nfv:FAH67_01080 or nms:NMBM01240355_1264 or ssg:Selsp_1416.
- ATP + APS ⇌ ADP + 3-phosphoadenylylsulfate + H+ in the cytosol. Adenylylsulfate Kinase (EC 2.7.1.25), encoded by lug:FPZ22_04235 or sno:Snov_3279 or taz:TREAZ_1731 or brk:CWS35_01960 or rpt:Rpal_0824 or pmob:HG718_01310.
- Urate + NADH + O2 + H+ → 5-Hydroxyisourate + H2O + NAD in the cytosol. Urate,Nadh:Oxygen Oxidoreductase (5-Hydroxyisourate Forming) (EC 1.14.13.113), encoded by kgy:EHF36_08190.
- 5-Amino-4-imidazolecarboxyamide + PRPP → AICAR + PPi + H+ in the cytosol. 1-(5'-Phosphoribosyl)-5-Amino-4-Imidazolecarboxamide:Pyrophosphate Phosphoribosyltransferase (EC 2.4.2.7), encoded by nfv:FAH67_01610 or syf:Synpcc7942_2454.
- 10-Formyltetrahydrofolate + AICAR ⇌ Tetrahydrofolate + FAICAR in the cytosol. 10-Formyltetrahydrofolate:5'-phosphoribosyl-5-amino-4- (EC 2.1.2.3), encoded by ncz:NCTC10294_01220.
- 10-Formyltetrahydrofolate + GAR ⇌ H+ + Tetrahydrofolate + N-Formyl-GAR in the cytosol. Phosphoribosylglycinamide Formyltransferase (EC 2.1.2.2), encoded by nsf:FAH66_01810.
- N-Formyl-GAR + H2O + ATP + L-Glutamine → 5'-Phosphoribosylformylglycinamidine + ADP + Phosphate + L-Glutamate + H+ in the cytosol. Phosphoribosylformylglycinamidine Synthase (EC 6.3.5.3), encoded by nsi:A6J88_12665.
- ATP + 5'-Phosphoribosylformylglycinamidine ⇌ AIR + ADP + Phosphate + H+ in the cytosol. Phosphoribosylformylglycinamidine Cyclo-Ligase (EC 6.3.3.1), encoded by nfv:FAH67_03970.
- ATP + H2CO3 + AIR → 5-phosphoribosyl-5-carboxyaminoimidazole + ADP + Phosphate + 2 H+ in the cytosol. 5-Amino-1-(5-Phospho-D-Ribosyl)Imidazole:Carbon-Dioxide Ligase (Adp-Forming) (EC 6.3.4.18), encoded by nfv:FAH67_04890.
- FAICAR → IMP + H2O in the cytosol. IMP 1,2-hydrolase (decyclizing) (EC 2.1.2.3, 3.5.4.10), encoded by ncz:NCTC10294_01220.
- H2O + IMP ⇌ Inosine + Phosphate in the cytosol. 5'-AMP nucleotidase (EC 3.1.3.5, 3.1.3.99), encoded by smai:EXU30_12595 or tco:Theco_3574 or mdv:C5Q96_06450 or vig:BKP57_13970 or nfv:FAH67_03530.
- GTP + L-Aspartate + IMP → Phosphate + GDP + 2 H+ + Adenylosuccinate in the cytosol. ADENYLOSUCCINATE-SYNTHASE-RXN (EC 6.3.4.4), encoded by nfv:FAH67_03315.
- Adenylosuccinate ⇌ AMP + Fumarate in the cytosol. 6-N-(1,2-dicarboxyethyl)AMP AMP-lyase (EC 4.3.2.2), encoded by nsf:FAH66_09360 or bhm:D558_2621.
- SAICAR ⇌ Fumarate + AICAR in the cytosol. 6-N-(1,2-Dicarboxyethyl)Amp Amp-Lyase (EC 4.3.2.2), encoded by nsf:FAH66_09360 or bhm:D558_2621.
- 5'-Phosphoribosyl-4-carboxy-5-aminoimidazole → 5-phosphoribosyl-5-carboxyaminoimidazole + H+ in the cytosol. 5-carboxyamino-1-(5-phospho-D-ribosyl)imidazole carboxymutase (EC 5.4.99.18), encoded by nsf:FAH66_03640.
- H2O + AMP → Adenosine + Phosphate in the cytosol. 5'-Nucleotidase (EC 3.1.3.5), encoded by smai:EXU30_12595 or tco:Theco_3574 or mdv:C5Q96_06450 or vig:BKP57_13970 or nfv:FAH67_03530.
- dAMP + H2O → Deoxyadenosine + Phosphate in the cytosol. 2'-Deoxyadenosine 5'-monophosphate phosphohydrolase (EC 3.1.3.5), encoded by smai:EXU30_12595 or tco:Theco_3574 or mdv:C5Q96_06450 or vig:BKP57_13970 or nfv:FAH67_03530.
- ATP + GTP ⇌ Guanosine 5'-triphosphate,3'-diphosphate + AMP + 2 H+ in the cytosol. Gtp Diphosphokinase (EC 2.7.6.5), encoded by nfv:FAH67_01625 or nsf:FAH66_06455.
- H2O + Guanosine 5'-triphosphate,3'-diphosphate → Phosphate + H+ + Guanosine 3',5'-bis(diphosphate) in the cytosol. Guanosine-5'-Triphosphate,3'-Diphosphate Pyrophosphatase (EC 3.6.1.11, 3.6.1.40), encoded by tav:G4V39_10830 or nsf:FAH66_02755 or tid:Thein_0147.
- Guanosine 3',5'-bis(diphosphate) + H2O → PPi + GDP in the cytosol. Guanosine-3',5'-bis(diphosphate) 3'-pyrophosphohydrolase (EC 3.1.7.2), encoded by nfv:FAH67_01625.
- GDP + trdrd ⇌ H2O + dGDP + trdox in the cytosol. 2'-Deoxyguanosine 5'-diphosphate:oxidized-thioredoxin (EC 1.17.4.1), encoded by nfv:FAH67_03825 or nfv:FAH67_03815.
- dGMP + ATP + H+ ⇌ dGDP + ADP in the cytosol. Dgmp Phosphotransferase (EC 2.7.4.12, 2.7.4.8), encoded by btg:BTB_502p06140 or nsf:FAH66_01770.
- Phosphoenolpyruvate + H+ + dGDP ⇌ Pyruvate + dGTP in the cytosol. dATP:pyruvate O2-phosphotransferase (EC 2.7.1.40), encoded by nsf:FAH66_08965.
- GDP + Phosphoenolpyruvate + H+ ⇌ Pyruvate + GTP in the cytosol. GTP:pyruvate 2-O-phosphotransferase (EC 2.7.1.40), encoded by nsf:FAH66_08965.
- Phosphoenolpyruvate + H+ + dADP ⇌ dATP + Pyruvate in the cytosol. dATP:pyruvate 2-O-phosphotransferase (EC 2.7.1.40), encoded by nsf:FAH66_08965.
- ATP + dADP ⇌ ADP + dATP in the cytosol. Dadp Phosphotransferase (EC 2.7.4.6), encoded by nsf:FAH66_04890.
- dGTP + H2O ⇌ Deoxyguanosine + H+ + Triphosphate in the cytosol. dGTP triphosphohydrolase (EC 3.1.5.1), encoded by nfv:FAH67_07565.
- ATP + Deoxyguanosine ⇌ ADP + H+ + dGMP in the cytosol. ATP:deoxyguanosine 5'-phosphotransferase (EC 2.7.1.113), encoded by nsf:FAH66_01975.
- H2O + dGMP → Phosphate + Deoxyguanosine in the cytosol. 2'-Deoxyguanosine 5'-monophosphate phosphohydrolase (EC 3.1.3.5), encoded by smai:EXU30_12595 or tco:Theco_3574 or mdv:C5Q96_06450 or vig:BKP57_13970 or nfv:FAH67_03530.
- H2O + dGTP → PPi + 2 H+ + dGMP in the cytosol. 2'-Deoxyguanosine 5'-triphosphate diphosphohydrolase (EC 3.6.1.-, 3.6.1.19), encoded by gct:GC56T3_0826 or nfv:FAH67_04720.
- ATP + dGDP ⇌ ADP + dGTP in the cytosol. Dgdp Phosphotransferase (EC 2.7.4.6), encoded by nsf:FAH66_04890.
- ADP + trdrd ⇌ dADP + H2O + trdox in the cytosol. 2'-Deoxyadenosine 5'-diphosphate:oxidized-thioredoxin (EC 1.17.4.1), encoded by nfv:FAH67_03825 or nfv:FAH67_03815.
- ATP + H+ + dAMP ⇌ ADP + dADP in the cytosol. Atp:Damp Phosphotransferase (EC 2.7.4.11, 2.7.4.3), encoded by nfv:FAH67_02415.
- ATP → cAMP + PPi + H+ in the cytosol. Adenylate Cyclase, Nucleus (EC 4.6.1.1), encoded by metu:GNH96_15220 or nfv:FAH67_10995 or pser:ABRG53_0221 or arp:NIES39_E02730 or rrs:RoseRS_2694 or ter:Tery_3412 or oac:Oscil6304_5106.
- GTP → cGMP + PPi + H+ in the cytosol. Guanylate Cyclase, Nucleus (EC 4.6.1.1, 4.6.1.2), encoded by metu:GNH96_15220 or nfv:FAH67_10995 or pser:ABRG53_0221 or arp:NIES39_E02730 or rrs:RoseRS_2694 or ter:Tery_3412 or oac:Oscil6304_5106.
- H2O + L-Glutamine + PRPP → PPi + L-Glutamate + H+ + 5-Phosphoribosylamine in the cytosol. Glutamine Ribosylpyrophosphate 5-Phosphate Amidotransferase (EC 2.4.2.14), encoded by nfv:FAH67_05350.
- 5-Phosphoribosylamine + ATP + Glycine → GAR + ADP + Phosphate + H+ in the cytosol. Phosphoribosylglycinamide Synthetase (EC 6.3.4.13), encoded by nsf:FAH66_09340.
- XTP + H2O → PPi + 2 H+ + XMP in the cytosol. XTP pyrophosphohydrolase (EC 3.6.1.-, 3.6.1.19, 3.6.1.66), encoded by gct:GC56T3_0826 or nfv:FAH67_04720.
- H2O + GTP → PPi + 2 H+ + GMP in the cytosol. GTP diphosphohydrolase (diphosphate-forming) (EC 3.6.1.19, 3.6.1.8), encoded by gct:GC56T3_0826 or nfv:FAH67_04720.
- ATP + L-Aspartate + 5'-Phosphoribosyl-4-carboxy-5-aminoimidazole → ADP + Phosphate + 2 H+ + SAICAR in the cytosol. Phosphoribosylaminoimidazole-Succinocarboxamide Synthetase (EC 6.3.2.6), encoded by nsf:FAH66_04720.
- ADPribose + H2O → AMP + 2 H+ + ribose-5-phosphate in the cytosol. Adp-Ribose Pyrophosphatase (EC 3.6.1.-, 3.6.1.13, 3.6.1.21), encoded by nsf:FAH66_05415.
- ATP + APS → Sulfate + H+ + AppppA in the cytosol. APS:ATP adenylyltransferase (EC 2.7.7.53), encoded by pfi:PFC_04760.
- AppppA + H2O ⇌ ATP + AMP + H+ in the cytosol. P1,P4-Bis(5'-Adenosyl)-Tetraphosphate Adenylohydrolase (EC 3.6.1.17, 3.6.1.61), encoded by mhd:Marky_0630.
- H2O + AppppA ⇌ 2 ADP in the cytosol. Bis(5'-Nucleosyl)-Tetraphosphatase (Symmetrical) (EC 3.6.1.41), encoded by nfv:FAH67_02100.
- ATP + ADP → Phosphate + H+ + AppppA in the cytosol. ADP:ATP adenylyltransferase (EC 2.7.7.53), encoded by pfi:PFC_04760.
- 2',3'-Cyclic GMP + H2O ⇌ Gp + H+ in the cytosol. 2',3'-Cyclic GMP 3'-nucleotidohydrolase (EC 3.1.4.16), encoded by vig:BKP57_13970.
- H2O + Gp → Phosphate + Guanosine in the cytosol. 3'-nucleotidase (GMP) (EC 3.1.3.6), encoded by vig:BKP57_13970.
- 2',3'-Cyclic AMP + H2O ⇌ 3'-AMP + H+ in the cytosol. 2',3'-Cyclic AMP 3'-nucleotidohydrolase (EC 3.1.4.16), encoded by vig:BKP57_13970.
- H2O + 3'-AMP → Phosphate + Adenosine in the cytosol. 3'-Adenosine monophosphate phosphohydrolase (EC 3.1.3.6), encoded by vig:BKP57_13970.
- ATP + AMP + H+ ⇌ 2 ADP in the cytosol. Adenylokinase (EC 2.7.4.3), encoded by nfv:FAH67_02415.
- ATP + IDP ⇌ ADP + ITP in the cytosol. ATP:IDP phosphotransferase (EC 2.7.4.6), encoded by nsf:FAH66_04890.
- H2O + ITP → PPi + 2 H+ + IMP in the cytosol. Inosine 5'-triphosphate pyrophosphohydrolase (EC 3.6.1.-, 3.6.1.19, 3.6.1.8), encoded by gct:GC56T3_0826 or nfv:FAH67_04720.
- →. ATP:ADP phosphatransferase, encoded by nsf:FAH66_04890. Closed in the default model.
- ATP + GDP ⇌ ADP + GTP in the cytosol. Gdp Phosphotransferase (EC 2.7.4.6), encoded by nsf:FAH66_04890.
- dIDP + ATP ⇌ dITP + ADP in the cytosol. Atp:Didp Phosphotransferase (EC 2.7.4.6), encoded by nsf:FAH66_04890.
- dITP + H2O → dIMP + PPi + 2 H+ in the cytosol. 2'-Deoxyinosine-5'-triphosphate pyrophosphohydrolase (EC 3.6.1.-, 3.6.1.19), encoded by gct:GC56T3_0826 or nfv:FAH67_04720.
- H2O + AMP ⇌ alpha-D-Ribose 5-phosphate + Adenine in the cytosol. Amp Phosphoribohydrolase (EC 3.2.2.4), encoded by bhud:A6A11_05585.
- Adenine + PRPP → AMP + PPi + H+ in the cytosol. ADENPRIBOSYLTRAN-RXN (EC 2.4.2.7, 2.4.2.8), encoded by nsf:FAH66_09895 or nfv:FAH67_01610 or phx:KGNDJEFE_00594 or syf:Synpcc7942_2454.
- H2O + H+ + Adenine ⇌ NH3 + HYXN in the cytosol. Adenine aminohydrolase (EC 3.5.4.2), encoded by acin:CBP34_04590 or nfv:FAH67_03470.
- HYXN + PRPP → PPi + H+ + IMP in the cytosol. Hypoxanthine Phosphoribosyltransferase (EC 2.4.2.8), encoded by nsf:FAH66_09895 or phx:KGNDJEFE_00594.

Genes: ncz:NCTC10294_01220, nsf:FAH66_09895, phx:KGNDJEFE_00594, nfv:FAH67_01610, syf:Synpcc7942_2454, nsi:A6J88_05495, nsf:FAH66_03780, acin:CBP34_04590, nfv:FAH67_03470, nmj:NM96_05725, lug:FPZ22_04235, sno:Snov_3279, taz:TREAZ_1731, brk:CWS35_01960, mee:DA075_27050, rpt:Rpal_0824, nmj:NM96_02000, pmob:HG718_01310, nfv:FAH67_01080, nms:NMBM01240355_1264, ssg:Selsp_1416, nfv:FAH67_07565, kgy:EHF36_08190, btg:BTB_502p06140, nsf:FAH66_01770, nsf:FAH66_03640, smai:EXU30_12595, tco:Theco_3574, mdv:C5Q96_06450, vig:BKP57_13970, nfv:FAH67_03530, nfv:FAH67_01625, nsf:FAH66_06455, nsi:A6J88_12665, nsf:FAH66_09360, bhm:D558_2621, nfv:FAH67_03825, nfv:FAH67_03815, metu:GNH96_15220, nfv:FAH67_10995, pser:ABRG53_0221, arp:NIES39_E02730, rrs:RoseRS_2694, ter:Tery_3412, oac:Oscil6304_5106, nfv:FAH67_05025, nsf:FAH66_09340, mhd:Marky_0630, nfv:FAH67_03970, nsf:FAH66_01975, nfv:FAH67_05350, gct:GC56T3_0826, nfv:FAH67_04720, tav:G4V39_10830, nsf:FAH66_02755, tid:Thein_0147, nsf:FAH66_04720, nfv:FAH67_03315, nsf:FAH66_01810, nsf:FAH66_05415, pfi:PFC_04760, nsf:FAH66_08965, nfv:FAH67_02415, nsf:FAH66_04890, nfv:FAH67_04890, bhud:A6A11_05585, nfv:FAH67_02100